C5-Branched dibasic acid metabolism in Xanthomonas oryzae pv. oryzae (strain MAFF 311018)
Subsystem of Path2Models BMID000000141313, a genome-scale metabolic model of Xanthomonas oryzae pv. oryzae (strain MAFF 311018). It holds 6 reactions and 10 genes.
The model assigns no subsystems; reactions are grouped by the KEGG pathway of their KEGG reaction, so a group may be only a fragment of its pathway. Arrows are two-way because the pipeline did not curate directions.

1. R03898, EC 4.2.1.35
   H2O + citraconate(2-) ⇌ D-erythro-3-methylmalate(2-)  (intracellular)
   Genes: XOO_0857 or XOO_0858

2. (2R,3S)-3-methylmalate:NAD+ oxidoreductase, EC 1.1.1.85, 1.1.1.n5
   NADH(2-) + CO(2) + 2-oxobutanoate ⇌ D-erythro-3-methylmalate(2-) + NAD(+)  (intracellular)
   Genes: XOO_0860

3. (R)-2-Methylmalate hydro-lyase, EC 4.2.1.35
   H2O + citraconate(2-) ⇌ D-citramalate(2-)  (intracellular)
   Genes: XOO_0857 or XOO_0858

4. pyruvate:pyruvate acetaldehydetransferase (decarboxylating), EC 2.2.1.6, 4.1.3.18
   H(+) + 2 pyruvate ⇌ CO(2) + 2-acetyllactate  (intracellular)
   Genes: XOO_0863 or XOO_0864 or MetaCyc_GIX9_877_MONOMER or MetaCyc_GIX9_878_MONOMER

5. 4-hydroxy-4-methyl-2-oxoglutarate pyruvate-lyase (pyruvate-forming), EC 4.1.3.17
   2 pyruvate ⇌ 4-hydroxy-4-methyl-2-oxoglutarate(2-)  (intracellular)
   Genes: XOO_4301

6. Itaconate:CoA ligase (ADP-forming), EC 6.2.1.5
   CoA + itaconate(2-) + ATP ⇌ itaconyl-CoA(5-) + ADP + phosphate  (intracellular)
   Genes: XOO_1476 or XOO_1477